De Novo Triacylglycerol Biosynthesis TG(14:1(9Z)/14:1(9Z)/14:1(9Z)) (SMP0064337, PW065347)

Organism: Mus musculus
Category: Metabolic

Summary:
A triglyceride (TG, triacylglycerol, TAG, or triacylglyceride) is an ester derived from glycerol and three fatty acids. Triglycerides are the main constituents of body fat in humans and other animals, as well as vegetable fat. They are also present in the blood to enable the bidirectional transference of adipose fat and blood glucose from the liver, and are a major component of human skin oils (Wikipedia). De novo biosynthesis of triglycerides is also known as the phosphatidic acid pathway, and it is mainly associated with the liver and adipose tissue. All membrane-localized enzymes are coloured dark green in the image. First, dihydroxyacetone phosphate (or glycerone phosphate) from glycolysis is used by the cytosolic enzyme glycerol-3-phosphate dehydrogenase [NAD(+)] to synthesize sn-glycerol 3-phosphate. Second, the mitochondrial outer membrane enzyme glycerol-3-phosphate acyltransferase esterifies an acyl-group to the sn-1 position of sn-glycerol 3-phosphate to form 1-acyl-sn-glycerol 3-phosphate (lysophosphatidic acid or LPA). The next three steps are localized to the endoplasmic reticulum membrane. The enzyme 1-acyl-sn-glycerol-3-phosphate acyltransferase converts LPA into phosphatidic acid (1,2-diacyl-sn-glycerol 3-phosphate) by esterifying an acyl-group to the sn-2 position of the glycerol backbone. Next, magnesium-dependent phosphatidate phosphatase catalyzes the conversion of phosphatidic acid into diacylglycerol. Last, the enzyme diacylglycerol O-acyltransferase synthesizes triacylglycerol from diacylglycerol and a fatty acyl-CoA.

Reactions:
1. NADH + Dihydroxyacetone phosphate + Hydrogen Ion => NAD + Glycerol 3-phosphate; enzyme: Glycerol-3-phosphate dehydrogenase [NAD(+)], cytoplasmic (Gpd1)
2. Myristoleoyl-CoA + Glycerol 3-phosphate => Coenzyme A + LPA(14:1(9Z)/0:0); enzyme: Glycerol-3-phosphate acyltransferase 1, mitochondrial (Gpam)
3. Transport: LPA(14:1(9Z)/0:0) [Mitochondrial Outer Membrane] => LPA(14:1(9Z)/0:0) [Endoplasmic Reticulum Membrane]
4. Myristoleoyl-CoA + LPA(14:1(9Z)/0:0) => Coenzyme A + PA(14:1(9Z)/14:1(9Z)); enzyme: 1-acyl-sn-glycerol-3-phosphate acyltransferase beta (Agpat2)
5. Water + PA(14:1(9Z)/14:1(9Z)) => DG(14:1(9Z)/14:1(9Z)/0:0) + Phosphate; enzyme: Phosphatidate phosphatase LPIN1 (Lpin1)
6. DG(14:1(9Z)/14:1(9Z)/0:0) + Myristoleoyl-CoA => Coenzyme A + TG(14:1(9Z)/14:1(9Z)/14:1(9Z)); enzyme: Diacylglycerol O-acyltransferase 1 (Dgat1)

Linked pathways:
Glycolysis via Dihydroxyacetone phosphate

Proteins:
Diacylglycerol O-acyltransferase 1 (Dgat1, Q9Z2A7); Glycerol-3-phosphate acyltransferase 1, mitochondrial (Gpam, Q61586); Phosphatidate phosphatase LPIN1 (Lpin1, Q91ZP3); 1-acyl-sn-glycerol-3-phosphate acyltransferase beta (Agpat2, Q8K3K7); Glycerol-3-phosphate dehydrogenase [NAD(+)], cytoplasmic (Gpd1, P13707)

Metabolites:
Coenzyme A; DG(14:1(9Z)/14:1(9Z)/0:0); Dihydroxyacetone phosphate; Glycerol 3-phosphate; Hydrogen Ion; LPA(14:1(9Z)/0:0); Myristoleoyl-CoA; NAD; NADH; PA(14:1(9Z)/14:1(9Z)); Phosphate; TG(14:1(9Z)/14:1(9Z)/14:1(9Z)); Water